Fatty acid biosynthesis in Ammonifex degensii KC4
Subsystem of KBase model GCF_000024605.1, a genome-scale metabolic model of Ammonifex degensii KC4. It holds 28 reactions and 9 genes.
The model file names no subsystems; reactions are grouped by the subsystem or pathway that their identifiers have in BiGG, VMH, KEGG or MetaCyc, so a group may be only a fragment of its pathway.

- ATP + H2CO3 + Holo-[carboxylase] ⇌ ADP + Phosphate + H+ + Carboxybiotin-carboxyl-carrier protein in the cytosol. biotin-carboxyl-carrier-protein:carbon-dioxide ligase (ADP-forming) (EC 6.3.4.14), encoded by ADEG_RS06490 and ADEG_RS09445. KEGG R04385.
- NADH + 2 H+ + (2E)-Dodecenoyl-[acp] → NAD + Dodecanoyl-ACP in the cytosol. Dodecanoyl-[acyl-carrier protein]:malonyl-CoA C-acyltransferase(decarboxylating, oxoacyl- and enoyl-reducing) (EC 1.3.1.9, 2.3.1.86), encoded by ADEG_RS04590. KEGG R04724.
- Dodecanoyl-ACP + Malonyl-acyl-carrierprotein- → CO2 + 3-oxotetradecanoyl-acp + ACP in the cytosol. dodecanoyl-[acyl-carrier-protein]:malonyl-[acyl-carrier-protein] C-acyltransferase (decarboxylating) (EC 2.3.1.179, 2.3.1.180, 2.3.1.41), encoded by ADEG_RS04845 and ADEG_RS04865. KEGG R04726.
- NADP + HMA ⇌ NADPH + 3-oxotetradecanoyl-acp in the cytosol. (3R)-3-Hydroxytetradecanoyl-[acyl-carrier-protein]:NADP+ oxidoreductase (EC 1.1.1.100, 2.3.1.85, 2.3.1.86), encoded by ADEG_RS04855 and ADEG_RS01445. KEGG R04566.
- CoA + H+ + hexadecanoyl-acp ⇌ Palmitoyl-CoA + ACP in the cytosol. [Acyl-carrier-protein] acetyltransferase, encoded by ADEG_RS04850.
- H+ + Malonyl-CoA + ACP ⇌ CoA + Malonyl-acyl-carrierprotein- in the cytosol. Malonyl-CoA:[acyl-carrier-protein] S-malonyltransferase (EC 2.3.1.39, 2.3.1.85, 2.3.1.86), encoded by ADEG_RS04850. KEGG R01626.
- Butyryl-ACP + Malonyl-acyl-carrierprotein- → CO2 + 3-Oxohexanoyl-[acp] + ACP in the cytosol. butyryl-[acyl-carrier protein]:malonyl-[acyl-carrier-protein] C-acyltransferase (decarboxylating) (EC 2.3.1.179, 2.3.1.180, 2.3.1.41), encoded by ADEG_RS04845 and ADEG_RS04865. KEGG R04952.
- NADP + D-3-Hydroxyhexanoyl-[acp] ⇌ NADPH + 3-Oxohexanoyl-[acp] in the cytosol. (3R)-3-Hydroxyhexanoyl-[acyl-carrier-protein]:NADP+ oxidoreductase (EC 1.1.1.100, 2.3.1.85, 2.3.1.86), encoded by ADEG_RS04855 and ADEG_RS01445. KEGG R04953.
- Acetyl-CoA + ACP ⇌ CoA + Acetyl-ACP in the cytosol. acetyl-CoA:[acyl-carrier-protein] S-acetyltransferase (EC 2.3.1.179, 2.3.1.180, 2.3.1.38), encoded by ADEG_RS04845 and ADEG_RS04865. KEGG R01624.
- Malonyl-acyl-carrierprotein- + Acetyl-ACP → CO2 + Acetoacetyl-ACP + ACP in the cytosol. Acyl-[acyl-carrier-protein]:malonyl-[acyl-carrier-protein] C-acyltransferase (decarboxylating) (EC 2.3.1.179, 2.3.1.180, 2.3.1.41), encoded by ADEG_RS04845 and ADEG_RS04865. KEGG R04355.
- NADP + (R)-3-Hydroxybutanoyl-[acyl-carrier protein] ⇌ NADPH + Acetoacetyl-ACP in the cytosol. (3R)-3-Hydroxybutanoyl-[acyl-carrier protein]:NADP+ oxidoreductase (EC 1.1.1.100, 2.3.1.85, 2.3.1.86), encoded by ADEG_RS04855 and ADEG_RS01445. KEGG R04533.
- H+ + Hexanoyl-ACP + Malonyl-acyl-carrierprotein- → CO2 + 3-oxooctanoyl-acp + ACP in the cytosol. hexanoyl-[acyl-carrier protein]:malonyl-[acyl-carrier-protein] C-acyltransferase (decarboxylating) (EC 2.3.1.179, 2.3.1.180, 2.3.1.41), encoded by ADEG_RS04845 and ADEG_RS04865. KEGG R04957.
- NADP + (R)-3-Hydroxyoctanoyl-[acyl-carrier protein] ⇌ NADPH + H+ + 3-oxooctanoyl-acp in the cytosol. (3R)-3-Hydroxyoctanoyl-[acyl-carrier-protein]:NADP+ oxidoreductase (EC 1.1.1.100, 2.3.1.85, 2.3.1.86), encoded by ADEG_RS04855 and ADEG_RS01445. KEGG R04536.
- Decanoyl-ACP + Malonyl-acyl-carrierprotein- → CO2 + 3-oxododecanoyl-acp + ACP in the cytosol. Decanoyl-[acyl-carrier protein]:malonyl-[acyl-carrier-protein] C-acyltransferase (decarboxylating) (EC 2.3.1.179, 2.3.1.180, 2.3.1.41), encoded by ADEG_RS04845 and ADEG_RS04865. KEGG R04963.
- NADP + D-3-Hydroxydodecanoyl-[acp] ⇌ NADPH + 3-oxododecanoyl-acp in the cytosol. (3R)-3-Hydroxydodecanoyl-[acyl-carrier-protein]:NADP+ oxidoreductase (EC 1.1.1.100, 2.3.1.85, 2.3.1.86), encoded by ADEG_RS04855 and ADEG_RS01445. KEGG R04964.
- Myristoyl-ACP + Malonyl-acyl-carrierprotein- → CO2 + 3-oxohexadecanoyl-acp + ACP in the cytosol. Tetradecanoyl-[acyl-carrier protein]:malonyl-[acyl-carrier-protein] C-acyltransferase (decarboxylating) (EC 2.3.1.179, 2.3.1.180, 2.3.1.41), encoded by ADEG_RS04845 and ADEG_RS04865. KEGG R04968.
- NADP + R-3-hydroxypalmitoyl-acyl-carrierprotein- ⇌ NADPH + 3-oxohexadecanoyl-acp in the cytosol. (3R)-3-Hydroxypalmitoyl-[acyl-carrier-protein]:NADP+ oxidoreductase (EC 1.1.1.100, 2.3.1.85, 2.3.1.86), encoded by ADEG_RS04855 and ADEG_RS01445. KEGG R04543.
- Octanoyl-ACP + Malonyl-acyl-carrierprotein- → CO2 + 3-oxodecanoyl-acp + ACP in the cytosol. Octanoyl-[acyl-carrier protein]:malonyl-[acyl-carrier-protein] C-acyltransferase (decarboxylating) (EC 2.3.1.179, 2.3.1.180, 2.3.1.41), encoded by ADEG_RS04845 and ADEG_RS04865. KEGG R04960.
- NADP + (R)-3-Hydroxydecanoyl-[acyl-carrier protein] ⇌ NADPH + H+ + 3-oxodecanoyl-acp in the cytosol. (3R)-3-Hydroxydecanoyl-[acyl-carrier-protein]:NADP+ oxidoreductase (EC 1.1.1.100, 2.3.1.85, 2.3.1.86), encoded by ADEG_RS04855 and ADEG_RS01445. KEGG R04534.
- NADH + 2 H+ + (2E)-Decenoyl-[acp] → NAD + Decanoyl-ACP in the cytosol. Decanoyl-[acyl-carrier protein]:malonyl-CoA C-acyltransferase(decarboxylating, oxoacyl- and enoyl-reducing) (EC 1.3.1.9, 2.3.1.86), encoded by ADEG_RS04590. KEGG R04961.
- NADH + 2 H+ + But-2-enoyl-[acyl-carrier protein] → NAD + Butyryl-ACP in the cytosol. Butyryl-[acyl-carrier protein]:malonyl-CoA C-acyltransferase(decarboxylating, oxoacyl- and enoyl-reducing) (EC 1.3.1.9, 2.3.1.86), encoded by ADEG_RS04590. KEGG R04429.
- NADH + H+ + (2E)-Octadecenoyl-[acp] ⇌ NAD + Stearoyl-[acyl-carrier protein] in the cytosol. rxn07579 (EC 1.3.1.-, 1.3.1.9), encoded by ADEG_RS04590. KEGG R07765.
- ATP + CoA + hexadecenoate ⇌ PPi + AMP + Hexadecenoyl-CoA in the cytosol. fatty-acid--CoA ligase (hexadecenoate), peroxisomal, encoded by ADEG_RS08055.
- NADH + H+ + (2E)-Octenoyl-[acp] → NAD + Octanoyl-ACP in the cytosol. Octanoyl-[acyl-carrier protein]:malonyl-CoA C-acyltransferase(decarboxylating, oxoacyl- and enoyl-reducing) (EC 1.3.1.9, 2.3.1.86), encoded by ADEG_RS04590. KEGG R04958.
- ATP + CoA + Palmitate → PPi + AMP + H+ + Palmitoyl-CoA in the cytosol. Palmitate:CoA ligase (AMP-forming) (EC 6.2.1.3), encoded by ADEG_RS08055. KEGG R01280.
- NADH + H+ + (2E)-Hexadecenoyl-[acp] → NAD + hexadecanoyl-acp in the cytosol. Hexadecanoyl-[acyl-carrier protein]:malonyl-CoA C-acyltransferase(decarboxylating, oxoacyl- and enoyl-reducing) (EC 1.3.1.9, 2.3.1.86), encoded by ADEG_RS04590. KEGG R04969.
- NADH + 2 H+ + (2E)-Tetradecenoyl-[acp] → NAD + Myristoyl-ACP in the cytosol. Tetradecanoyl-[acyl-carrier protein]:malonyl-CoA C-acyltransferase(decarboxylating, oxoacyl- and enoyl-reducing) (EC 1.3.1.9, 2.3.1.86), encoded by ADEG_RS04590. KEGG R04966.
- NADH + H+ + (2E)-Hexenoyl-[acp] → NAD + Hexanoyl-ACP in the cytosol. Hexanoyl-[acyl-carrier protein]:malonyl-CoA C-acyltransferase(decarboxylating, oxoacyl- and enoyl-reducing) (EC 1.3.1.9, 2.3.1.86), encoded by ADEG_RS04590. KEGG R04955.

Genes: ADEG_RS04845, ADEG_RS04865, ADEG_RS06490, ADEG_RS09445, ADEG_RS04590, ADEG_RS04850, ADEG_RS04855, ADEG_RS01445, ADEG_RS08055